One subsystem of 682147.3 (emmamglass/Gardnerella_Pangenome), a genome-scale metabolic model of Gardnerella vaginalis AMD: 14 reactions and 13 genes.
The model file names no subsystems; reactions are grouped by the subsystem or pathway that their identifiers have in BiGG, VMH, KEGG or MetaCyc, so a group may be only a fragment of its pathway.
The model names genes by KEGG entries, such as bac:BamMC406_5161. These are probably homologs, not this organism's own genes.

1. rxn05124, EC 1.4.3.-, 1.4.3.M3
   O2 + gamma-L-Glutamylputrescine + H2O => gamma-glutamyl-gamma-butyraldehyde + H2O2 + NH3  (cytosol)
   Genes: bac:BamMC406_5161

2. 4-Guanidinobutanamide amidohydrolase, EC 3.5.1.4
   4-Guanidinobutanamide + H2O => 4-Guanidinobutanoate + NH3  (cytosol)
   Genes: lagg:B0E33_10030 or vei:Veis_0353

3. L-erythro-4-Hydroxyglutamate:2-oxoglutarate aminotransferase, EC 2.6.1.1, 2.6.1.23
   (2S,4R)-2-amino-4-hydroxypentanedioate + 2-Oxoglutarate <=> (2R)-2-hydroxy-4-oxopentanedioate + L-Glutamate  (cytosol)
   Genes: mtw:CQW49_01260 or gva:HMPREF0424_1220 or svc:STVA_30000

4. ATP-L-glutamate 5-phosphotransferase, EC 2.7.2.11
   ATP + L-Glutamate <=> ADP + L-Glutamyl 5-phosphate  (cytosol)
   Genes: gva:HMPREF0424_1221

5. Glutamate-5-Semialdehyde Dehydrogenase, Glyoxysome, EC 1.2.1.41
   L-Glutamyl 5-phosphate + NADPH + H+ => L-Glutamate5-semialdehyde + NADP + Phosphate  (cytosol)
   Genes: gva:HMPREF0424_1018

6. HPROa, EC 1.5.1.2
   trans-4-Hydroxy-L-proline + NAD <=> 3-Hydroxy-L-1-pyrroline-5-carboxylate + NADH + 2 H+  (cytosol)
   Genes: gva:HMPREF0424_0647

7. L-hydroxyproline dehydrogenase (NADP), EC 1.5.1.2
   NADP + trans-4-Hydroxy-L-proline <=> NADPH + 2 H+ + 3-Hydroxy-L-1-pyrroline-5-carboxylate  (cytosol)
   Genes: gva:HMPREF0424_0647

8. Acetyl-Coa:Putrescine N-Acetyltransferase, EC 2.3.1.57
   Acetyl-CoA + Putrescine => N-Acetylputrescine + CoA + H+  (cytosol)
   Genes: vmi:AL543_00640

9. L-Arginine amidinohydrolase, EC 3.5.3.1
   L-Arginine + H2O <=> Ornithine + Urea  (cytosol)

10. L-Ornithine Ammonia-Lyase (Cyclizing; L-Proline-Forming), EC 4.3.1.12
   Ornithine => L-Proline + NH3  (cytosol)
   Genes: car:cauri_1343

11. Proline Racemase, EC 5.1.1.4
   L-Proline => D-Proline  (cytosol)
   Genes: hdi:HDIA_0807

12. rxn05776, EC 3.4.11.5
   L-Proline => H2O  (cytosol)
   Genes: rsa:RSal33209_1811

13. 1-pyrroline-5-carboxylate reductase, EC 1.5.1.2
   NADP + L-Proline <=> 1-Pyrroline-5-carboxylate + NADPH + 2 H+  (cytosol)
   Genes: gva:HMPREF0424_0647

14. 1-pyrroline-5-carboxylate reductase, EC 1.5.1.2
   NAD + L-Proline <=> NADH + 2 H+ + 1-Pyrroline-5-carboxylate  (cytosol)
   Genes: gva:HMPREF0424_0647

Subsystem: Arginine and proline metabolism